A KEGG organism pathway
Organism: Rickettsia bellii OSU 85-389 (Prokaryotes > Bacteria > Alphaproteobacteria > Rickettsia)
Genes are placed on KEGG's reference pathway by orthology. The organism may not use every step.

## Reactions
* 3-Oxohexanoyl-CoA <=> Butanoyl-CoA + Acetyl-CoA. Acetyl-CoA + Butanoyl-CoA <=> CoA + 3-Oxohexanoyl-CoA (R01177, EC 2.3.1.9). Catalysed by acetyl-CoA C-acetyltransferase: A1I_07215.
* Acetoacetyl-CoA <=> Acetyl-CoA. 2 Acetyl-CoA <=> CoA + Acetoacetyl-CoA (R00238, EC 2.3.1.9). Catalysed by acetyl-CoA C-acetyltransferase: A1I_07215.
* Acyl-carrier protein + Long-chain fatty acid <=> Long-chain acyl-[acyl-carrier protein]. ATP + Long-chain fatty acid + Acyl-carrier protein <=> AMP + Diphosphate + Long-chain acyl-[acyl-carrier protein] (R01406, EC 6.2.1.20). Catalysed by acyl-[acyl-carrier-protein]-phospholipid O-acyltransferase / long-chain-fatty-acid--[acyl-carrier-protein] ligase: A1I_05365.

Name of this pathway: Fatty acid degradation - Rickettsia bellii OSU 85-389
KEGG pathway rbo00071
Class: Metabolism > Lipid metabolism
